Pathway: Exopolysaccharide biosynthesis - Helicobacter pylori J99
KEGG pathway hpj00543
Organism: Helicobacter pylori J99 (Prokaryotes > Bacteria > Campylobacterota > Helicobacter)
Derived from the reference map by orthology, which does not show that the pathway is active here.
Class: Metabolism > Glycan biosynthesis and metabolism

Genes:
cysE (jhp_1133): O-SERINE ACETYLTRANSFERASE [K00640; EC 2.3.1.30]
